P3_C2 (Mvgnu/glyclact): Lipid Metabolism
Organism: an organism or community that the file does not name
10 reactions and 5 genes.
The model file names no subsystems; reactions are grouped by the subsystem or pathway that their identifiers have in BiGG, VMH, KEGG or MetaCyc, so a group may be only a fragment of its pathway.

1. 3-Methyl-2-oxopentanoate:lipoamide oxidoreductase(decarboxylating and acceptor-2-methylpropanoylating), EC 1.2.4.4
   (S)-3-Methyl-2-oxopentanoate + H+ + Lipoamide → S-(2-Methylbutanoyl)-dihydrolipoamide + CO2  (cytosol)
   Genes: JDLLKACB_01567 and JDLLKACB_02561
   MetaNetX MNXR94911

2. S-2-methylbutanoyl-CoA enzyme N6-dihydrolipoyllysine
   S-(2-Methylbutanoyl)-dihydrolipoamide + Coenzyme A ⇌ 2-Methylbutanoyl-CoA + Dihydrolipoamide  (cytosol)
   Genes: JDLLKACB_02559

3. 2-methylpropanoyl-CoA enzyme N6-dihydrolipoyllysine
   Dihydrolipoamide + Isobutyryl-CoA ⇌ S-(2-Methylpropanoyl)-dihydrolipoamide + Coenzyme A + H+  (cytosol)

4. BKDC
   S-(2-Methylpropanoyl)-dihydrolipoamide + Coenzyme A + H+ ⇌ Dihydrolipoamide + Isobutyryl-CoA  (cytosol)
   Genes: JDLLKACB_02559

5. BKDA2
   3-Methyl-2-oxobutanoate + Lipoamide → S-(2-Methylpropanoyl)-dihydrolipoamide + CO2  (cytosol)
   Genes: JDLLKACB_01567 and JDLLKACB_02561

6. Glycerophosphodiester phosphodiesterase (Glycerophosphocholine)
   Sn-Glycero-3-phosphocholine + H2O → Choline + Glycerol 3-phosphate + H+  (extracellular space)
   Genes: JDLLKACB_00586

7. Glycerophosphodiester phosphodiesterase (Glycerophosphoethanolamine)
   Glycerophosphoglycerol + H2O → Glycerol 3-phosphate + Glycerol + H+  (extracellular space)
   Genes: JDLLKACB_00586

8. Glycerophosphodiester phosphodiesterase (Glycerophosphoserine)
   Glycerophosphoserine + H2O → Glycerol 3-phosphate + H+ + L-Serine  (extracellular space)
   Genes: JDLLKACB_00586

9. Glycerophosphodiester phosphodiesterase (Glycerophosphoglycerol)
   Glycerophosphoglycerol [extracellular space] + H2O [cytosol] → Glycerol 3-phosphate [cytosol] + Glycerol [cytosol] + H+ [cytosol]
   Genes: JDLLKACB_00586

10. NAD diphosphatase, peroxisomal
   H2O + Nicotinamide adenine dinucleotide ⇌ AMP + NMN + 2 H+  (cytosol)
   Genes: JDLLKACB_01613

Genes: JDLLKACB_01567, JDLLKACB_02561, JDLLKACB_02559, JDLLKACB_00586, JDLLKACB_01613